Reactions with no subsystem in Saccharomyces cerevisiae S288C (part 36 of 121)
Subsystem of modelSCE_Hemoglobin (edkerk/pcSecYeastSpecies), a genome-scale metabolic model of Saccharomyces cerevisiae S288C. It holds 21256 reactions and 874 genes.

7834. YKR043C Misfolding
   YKR043C_folding -> YKR043C_misfolding  (nucleus)

7835. YKR043C Misfolding
   YKR043C_misfolding -> YKR043C_subunit  (nucleus)

7836. YKR052C folding into m
   YKR052C_peptide -> YKR052C_folding  (mitochondrion)

7837. YKR052C Misfolding
   YKR052C_folding -> YKR052C_misfolding  (mitochondrion)

7838. YKR052C Misfolding
   YKR052C_misfolding -> YKR052C_subunit  (mitochondrion)

7839. YKR053C_degradation_misfolding_c
   YKR053C_misfolding -> YKR053C_subunit  (cytoplasm)

7840. r_YKR053C_subunit_degradation
   525 H2O + 525 ATP + YKR053C_subunit -> 525 H+ + 525 phosphate + 17 L-glutamate + 10 L-methionine + 17 L-alanine + 8 L-glutamine + 525 ADP + 18 L-aspartate + 24 L-glycine + 21 L-arginine + 8 L-asparagine + 31 L-serine + 11 L-cysteine + 14 L-histidine + 22 L-isoleucine + 18 L-proline + 26 L-threonine + 12 L-tryptophan + 20 L-tyrosine + 49 L-leucine + 15 L-lysine + 27 L-phenylalanine + 37 L-valine  (cytoplasm)

7841. YKR053C M8 GLNG Golgi N linked glycosylation I sec Och1p complex
   GDP-alpha-D-mannose + YKR053C_M8 -> GDP + YKR053C_M8_GNG_G1  (Golgi)

7842. YKR053C M8 GLNG Golgi N linked glycosylation II sec MPOLI complex
   9 GDP-alpha-D-mannose + YKR053C_M8_GNG_G1 -> 9 GDP + YKR053C_M8_GNG_G2  (Golgi)

7843. YKR053C M8 GLNG Golgi N linked glycosylation III sec MPoLII complex
   30 GDP-alpha-D-mannose + YKR053C_M8_GNG_G2 -> 30 GDP + YKR053C_M8_GNG_G3  (Golgi)

7844. YKR053C M8 GLNG Golgi N linked glycosylation II sec Mnn1p Mnn2p Mnn5p complex
   GDP-alpha-D-mannose + YKR053C_M8_GNG_G3 -> GDP + YKR053C_M8_GNG_G4  (Golgi)

7845. YKR053C_M8_GNG_G4 Mature
   YKR053C_M8_GNG_G4 -> YKR053C_M8_GNG_G4_mature  (Golgi)

7846. YKR058W_degradation_misfolding_c
   YKR058W_misfolding -> YKR058W_subunit  (cytoplasm)

7847. r_YKR058W_subunit_degradation
   773 H2O + 773 ATP + YKR058W_subunit -> 773 H+ + 773 phosphate + 63 L-glutamate + 8 L-methionine + 26 L-alanine + 32 L-glutamine + 773 ADP + 50 L-aspartate + 15 L-glycine + 8 L-arginine + 57 L-asparagine + 62 L-serine + 5 L-cysteine + 10 L-histidine + 32 L-isoleucine + 34 L-proline + 39 L-threonine + 8 L-tryptophan + 15 L-tyrosine + 42 L-leucine + 35 L-lysine + 25 L-phenylalanine + 30 L-valine  (cytoplasm)

7848. YKR058W OG M1 GLOG Golgi O linked manosylation I sec Kre2p ktr1p ktr3p complex
   6 GDP-alpha-D-mannose + YKR058W_OG_M1 -> 6 GDP + YKR058W_OG_M1_GOG_G1  (Golgi)

7849. YKR058W OG M1 GLOG Golgi O linked manosylation II sec Mnn1p complex
   4 GDP-alpha-D-mannose + YKR058W_OG_M1_GOG_G1 -> 4 GDP + YKR058W_OG_M1_GOG_G2  (Golgi)

7850. YKR058W_OG_M1_GOG_G2 Mature
   YKR058W_OG_M1_GOG_G2 -> YKR058W_OG_M1_GOG_G2_mature  (Golgi)

7851. YKR061W_degradation_misfolding_c
   YKR061W_misfolding -> YKR061W_subunit  (cytoplasm)

7852. r_YKR061W_subunit_degradation
   525 H2O + 525 ATP + YKR061W_subunit -> 525 H+ + 525 phosphate + 30 L-glutamate + 11 L-methionine + 17 L-alanine + 13 L-glutamine + 525 ADP + 28 L-aspartate + 19 L-glycine + 27 L-arginine + 26 L-asparagine + 31 L-serine + 9 L-cysteine + 7 L-histidine + 19 L-isoleucine + 14 L-proline + 16 L-threonine + 10 L-tryptophan + 26 L-tyrosine + 36 L-leucine + 20 L-lysine + 33 L-phenylalanine + 13 L-valine  (cytoplasm)

7853. YKR061W M8 GLNG Golgi N linked glycosylation I sec Och1p complex
   4 GDP-alpha-D-mannose + YKR061W_M8 -> 4 GDP + YKR061W_M8_GNG_G1  (Golgi)

7854. YKR061W M8 GLNG Golgi N linked glycosylation II sec MPOLI complex
   36 GDP-alpha-D-mannose + YKR061W_M8_GNG_G1 -> 36 GDP + YKR061W_M8_GNG_G2  (Golgi)

7855. YKR061W M8 GLNG Golgi N linked glycosylation III sec MPoLII complex
   120 GDP-alpha-D-mannose + YKR061W_M8_GNG_G2 -> 120 GDP + YKR061W_M8_GNG_G3  (Golgi)

7856. YKR061W M8 GLNG Golgi N linked glycosylation II sec Mnn1p Mnn2p Mnn5p complex
   4 GDP-alpha-D-mannose + YKR061W_M8_GNG_G3 -> 4 GDP + YKR061W_M8_GNG_G4  (Golgi)

7857. YKR061W_M8_GNG_G4 Mature
   YKR061W_M8_GNG_G4 -> YKR061W_M8_GNG_G4_mature  (Golgi)

7858. YKR066C folding into m
   YKR066C_peptide -> YKR066C_folding  (mitochondrion)

7859. YKR066C Misfolding
   YKR066C_folding -> YKR066C_misfolding  (mitochondrion)

7860. YKR066C Misfolding
   YKR066C_misfolding -> YKR066C_subunit  (mitochondrion)

7861. YKR072C folding into n
   YKR072C_peptide -> YKR072C_folding  (nucleus)

7862. YKR072C Misfolding
   YKR072C_folding -> YKR072C_misfolding  (nucleus)

7863. YKR072C Misfolding
   YKR072C_misfolding -> YKR072C_subunit  (nucleus)

7864. YKR093W ERAD misfold sec Kar2p complex
   15 H2O + 15 ATP + YKR093W -> 15 H+ + 15 phosphate + 15 ADP + YKR093W_misf  (endoplasmic reticulum)

7865. YKR093W_ERAD2B
   YKR093W_misf -> YKR093W_misf_G1  (endoplasmic reticulum)

7866. YKR093W_ER no real function3
   YKR093W_misf_G1 -> YKR093W_misf_G2  (endoplasmic reticulum)

7867. YKR093W_ER no real function4
   YKR093W_misf_G2 -> YKR093W_misf_G3  (endoplasmic reticulum)

7868. YKR093W_GPImisfoldII
   YKR093W_misf_G3 -> YKR093W_misf_G4  (endoplasmic reticulum)

7869. YKR093W_Survaliancecplx formation of misfoled protein_Yos9p_Hrd3p_Hrd1p_Usa1p_Der1p
   YKR093W_misf_G4 -> YKR093W_misf_G5  (endoplasmic reticulum)

7870. YKR093W_cycle_accumulation
   YKR093W_misf -> YKR093W_misf2  (endoplasmic reticulum)

7871. YKR093W cycle accumulation sec acc kar2p complex
   150 H2O + 150 ATP + YKR093W_misf2 -> 150 H+ + 150 phosphate + 150 ADP + YKR093W_misfolding_acc  (endoplasmic reticulum)

7872. YKR093W ERAD sec Dsk2p Rad23p Uba1p complex
   YKR093W_misf_G6 -> YKR093W_misfolding  (cytoplasm)

7873. YKR093W_degradation_misfolding_c
   YKR093W_misfolding -> YKR093W_subunit  (cytoplasm)

7874. r_YKR093W_subunit_degradation
   781 H2O + 781 ATP + YKR093W_subunit -> 781 H+ + 781 phosphate + 34 L-glutamate + 19 L-methionine + 45 L-alanine + 17 L-glutamine + 781 ADP + 26 L-aspartate + 36 L-glycine + 13 L-arginine + 25 L-asparagine + 44 L-serine + 12 L-cysteine + 8 L-histidine + 54 L-isoleucine + 34 L-proline + 32 L-threonine + 13 L-tryptophan + 29 L-tyrosine + 43 L-leucine + 34 L-lysine + 51 L-phenylalanine + 33 L-valine  (cytoplasm)

7875. YKR093W_COPII_TransM_ERGL1B_sec_Sec12p_Sar1p_Sec23p_Sec24p_Bet1p_Bos1p_complex Pre budding complex forming for soluble proteins
   H2O + GTP + YKR093W -> H+ + phosphate + GDP + YKR093W_COP_coated  (endoplasmic reticulum)

7876. YKR093W Mature
   YKR093W -> YKR093W_mature  (Golgi)

7877. YLL001W folding into m
   YLL001W_peptide -> YLL001W_folding  (mitochondrion)

7878. YLL001W Misfolding
   YLL001W_folding -> YLL001W_misfolding  (mitochondrion)

7879. YLL001W Misfolding
   YLL001W_misfolding -> YLL001W_subunit  (mitochondrion)

7880. YLL012W folding into lp
   YLL012W_peptide -> YLL012W_folding  (lipid particle)

7881. YLL012W Misfolding
   YLL012W_folding -> YLL012W_misfolding  (lipid particle)

7882. YLL012W Misfolding
   YLL012W_misfolding -> YLL012W_subunit  (lipid particle)

7883. YLL015W_degradation_misfolding_c
   YLL015W_misfolding -> YLL015W_subunit  (cytoplasm)

7884. r_YLL015W_subunit_degradation
   2026 H2O + 2026 ATP + YLL015W_subunit -> 2026 H+ + 2026 phosphate + 94 L-glutamate + 40 L-methionine + 77 L-alanine + 45 L-glutamine + 2026 ADP + 72 L-aspartate + 73 L-glycine + 72 L-arginine + 87 L-asparagine + 146 L-serine + 17 L-cysteine + 16 L-histidine + 139 L-isoleucine + 57 L-proline + 81 L-threonine + 20 L-tryptophan + 61 L-tyrosine + 186 L-leucine + 96 L-lysine + 76 L-phenylalanine + 105 L-valine  (cytoplasm)

7885. YLL015W M8 GLNG Golgi N linked glycosylation I sec Och1p complex
   GDP-alpha-D-mannose + YLL015W_M8 -> GDP + YLL015W_M8_GNG_G1  (Golgi)

7886. YLL015W M8 GLNG Golgi N linked glycosylation II sec MPOLI complex
   9 GDP-alpha-D-mannose + YLL015W_M8_GNG_G1 -> 9 GDP + YLL015W_M8_GNG_G2  (Golgi)

7887. YLL015W M8 GLNG Golgi N linked glycosylation III sec MPoLII complex
   30 GDP-alpha-D-mannose + YLL015W_M8_GNG_G2 -> 30 GDP + YLL015W_M8_GNG_G3  (Golgi)

7888. YLL015W M8 GLNG Golgi N linked glycosylation II sec Mnn1p Mnn2p Mnn5p complex
   GDP-alpha-D-mannose + YLL015W_M8_GNG_G3 -> GDP + YLL015W_M8_GNG_G4  (Golgi)

7889. YLL015W_M8_GNG_G4 Mature
   YLL015W_M8_GNG_G4 -> YLL015W_M8_GNG_G4_mature  (Golgi)

7890. YLL028W ERAD misfold sec Kar2p complex
   15 H2O + 15 ATP + YLL028W -> 15 H+ + 15 phosphate + 15 ADP + YLL028W_misf  (endoplasmic reticulum)

7891. YLL028W_ERAD2B
   YLL028W_misf -> YLL028W_misf_G1  (endoplasmic reticulum)

7892. YLL028W_ER no real function3
   YLL028W_misf_G1 -> YLL028W_misf_G2  (endoplasmic reticulum)

7893. YLL028W_ER no real function4
   YLL028W_misf_G2 -> YLL028W_misf_G3  (endoplasmic reticulum)

7894. YLL028W_GPImisfoldII
   YLL028W_misf_G3 -> YLL028W_misf_G4  (endoplasmic reticulum)

7895. YLL028W_Survaliancecplx formation of misfoled protein_Yos9p_Hrd3p_Hrd1p_Usa1p_Der1p
   YLL028W_misf_G4 -> YLL028W_misf_G5  (endoplasmic reticulum)

7896. YLL028W_cycle_accumulation
   YLL028W_misf -> YLL028W_misf2  (endoplasmic reticulum)

7897. YLL028W cycle accumulation sec acc kar2p complex
   150 H2O + 150 ATP + YLL028W_misf2 -> 150 H+ + 150 phosphate + 150 ADP + YLL028W_misfolding_acc  (endoplasmic reticulum)

7898. YLL028W ERAD sec Dsk2p Rad23p Uba1p complex
   YLL028W_misf_G6 -> YLL028W_misfolding  (cytoplasm)

7899. YLL028W_degradation_misfolding_c
   YLL028W_misfolding -> YLL028W_subunit  (cytoplasm)

7900. r_YLL028W_subunit_degradation
   761 H2O + 761 ATP + YLL028W_subunit -> 761 H+ + 761 phosphate + 26 L-glutamate + 22 L-methionine + 59 L-alanine + 8 L-glutamine + 761 ADP + 18 L-aspartate + 48 L-glycine + 20 L-arginine + 19 L-asparagine + 35 L-serine + 12 L-cysteine + 11 L-histidine + 43 L-isoleucine + 33 L-proline + 33 L-threonine + 9 L-tryptophan + 26 L-tyrosine + 58 L-leucine + 21 L-lysine + 40 L-phenylalanine + 46 L-valine  (cytoplasm)

7901. YLL028W_COPII_TransM_ERGL1B_sec_Sec12p_Sar1p_Sec23p_Sec24p_Bet1p_Bos1p_complex Pre budding complex forming for soluble proteins
   H2O + GTP + YLL028W -> H+ + phosphate + GDP + YLL028W_COP_coated  (endoplasmic reticulum)

7902. YLL028W Mature
   YLL028W -> YLL028W_mature  (Golgi)

7903. YLL031C_GPI_the luminal part of the protein is attached to a GPI anchor via a phosphoethanolaminethe luminal part of the protein is attached to a GPI anchor via a phosphoethanolamine_GPIR_complex
   6-O-2-O-((2-aminoethyl)phosphoryl)-alpha-D-mannosyl-(1-2)-{alpha-D-mannosyl-2-O-((2-aminoethyl)phosphoryl)-(1-2)-alpha-D-mannosyl-(1-6)-2-O-((2-aminoethyl)phosphoryl)-alpha-D-mannosyl-(1-4)-alpha-D-glucosaminyl}-O-acyl-1-phosphatidyl-1D-myo-inositol + YLL031C -> H2O + YLL031C_GPI_G1  (endoplasmic reticulum)

7904. YLL031C_GPI_removal of the unsaturated acyl chain at the sn-2 position of diacylglycerol to form lyso-GPI_Per1p
   H2O + YLL031C_GPI_G2 -> oleate + YLL031C_GPI_G3  (endoplasmic reticulum)

7905. YLL031C_GPI_C26 saturated acyl chain is transferred to the sn-2 position_Gup1p
   hexacosanoyl-CoA + YLL031C_GPI_G3 -> H+ + coenzyme A + YLL031C_GPI_G4  (endoplasmic reticulum)

7906. YLL031C_degradation_misfolding_c
   YLL031C_misfolding -> YLL031C_subunit  (cytoplasm)

7907. r_YLL031C_subunit_degradation
   1322 H2O + 1322 ATP + YLL031C_subunit -> 1322 H+ + 1322 phosphate + 34 L-glutamate + 23 L-methionine + 50 L-alanine + 35 L-glutamine + 1322 ADP + 53 L-aspartate + 52 L-glycine + 28 L-arginine + 56 L-asparagine + 77 L-serine + 12 L-cysteine + 30 L-histidine + 107 L-isoleucine + 38 L-proline + 68 L-threonine + 22 L-tryptophan + 32 L-tyrosine + 131 L-leucine + 46 L-lysine + 71 L-phenylalanine + 53 L-valine  (cytoplasm)

7908. YLL031C GPI G6 M8 GLNG Golgi N linked glycosylation I sec Och1p complex
   10 GDP-alpha-D-mannose + YLL031C_GPI_G6_M8 -> 10 GDP + YLL031C_GPI_G6_M8_GNG_G1  (Golgi)

7909. YLL031C GPI G6 M8 GLNG Golgi N linked glycosylation II sec MPOLI complex
   90 GDP-alpha-D-mannose + YLL031C_GPI_G6_M8_GNG_G1 -> 90 GDP + YLL031C_GPI_G6_M8_GNG_G2  (Golgi)

7910. YLL031C GPI G6 M8 GLNG Golgi N linked glycosylation III sec MPoLII complex
   300 GDP-alpha-D-mannose + YLL031C_GPI_G6_M8_GNG_G2 -> 300 GDP + YLL031C_GPI_G6_M8_GNG_G3  (Golgi)

7911. YLL031C GPI G6 M8 GLNG Golgi N linked glycosylation II sec Mnn1p Mnn2p Mnn5p complex
   10 GDP-alpha-D-mannose + YLL031C_GPI_G6_M8_GNG_G3 -> 10 GDP + YLL031C_GPI_G6_M8_GNG_G4  (Golgi)

7912. YLL031C_GPI_G6_M8_GNG_G4 Mature
   YLL031C_GPI_G6_M8_GNG_G4 -> YLL031C_GPI_G6_M8_GNG_G4_mature  (Golgi)

7913. YLL041C folding into m
   YLL041C_peptide -> YLL041C_folding  (mitochondrion)

7914. YLL041C Misfolding
   YLL041C_folding -> YLL041C_misfolding  (mitochondrion)

7915. YLL041C Misfolding
   YLL041C_misfolding -> YLL041C_subunit  (mitochondrion)

7916. YLL043W ERAD misfold sec Kar2p complex
   17 H2O + 17 ATP + YLL043W -> 17 H+ + 17 phosphate + 17 ADP + YLL043W_misf  (endoplasmic reticulum)

7917. YLL043W_ERAD2B
   YLL043W_misf -> YLL043W_misf_G1  (endoplasmic reticulum)

7918. YLL043W_ER no real function3
   YLL043W_misf_G1 -> YLL043W_misf_G2  (endoplasmic reticulum)

7919. YLL043W_ER no real function4
   YLL043W_misf_G2 -> YLL043W_misf_G3  (endoplasmic reticulum)

7920. YLL043W_GPImisfoldII
   YLL043W_misf_G3 -> YLL043W_misf_G4  (endoplasmic reticulum)

7921. YLL043W_Survaliancecplx formation of misfoled protein_Yos9p_Hrd3p_Hrd1p_Usa1p_Der1p
   YLL043W_misf_G4 -> YLL043W_misf_G5  (endoplasmic reticulum)

7922. YLL043W_cycle_accumulation
   YLL043W_misf -> YLL043W_misf2  (endoplasmic reticulum)

7923. YLL043W cycle accumulation sec acc kar2p complex
   170 H2O + 170 ATP + YLL043W_misf2 -> 170 H+ + 170 phosphate + 170 ADP + YLL043W_misfolding_acc  (endoplasmic reticulum)

7924. YLL043W ERAD sec Dsk2p Rad23p Uba1p complex
   YLL043W_misf_G6 -> YLL043W_misfolding  (cytoplasm)

7925. YLL043W_degradation_misfolding_c
   YLL043W_misfolding -> YLL043W_subunit  (cytoplasm)

7926. r_YLL043W_subunit_degradation
   869 H2O + 869 ATP + YLL043W_subunit -> 869 H+ + 869 phosphate + 28 L-glutamate + 23 L-methionine + 51 L-alanine + 25 L-glutamine + 869 ADP + 35 L-aspartate + 49 L-glycine + 29 L-arginine + 55 L-asparagine + 69 L-serine + 6 L-cysteine + 18 L-histidine + 29 L-isoleucine + 34 L-proline + 43 L-threonine + 10 L-tryptophan + 25 L-tyrosine + 41 L-leucine + 29 L-lysine + 32 L-phenylalanine + 39 L-valine  (cytoplasm)

7927. YLL043W_COPII_TransM_ERGL1B_sec_Sec12p_Sar1p_Sec23p_Sec24p_Bet1p_Bos1p_complex Pre budding complex forming for soluble proteins
   H2O + GTP + YLL043W -> H+ + phosphate + GDP + YLL043W_COP_coated  (endoplasmic reticulum)

7928. YLL043W Mature
   YLL043W -> YLL043W_mature  (Golgi)

7929. YLL048C_degradation_misfolding_c
   YLL048C_misfolding -> YLL048C_subunit  (cytoplasm)

7930. r_YLL048C_subunit_degradation
   2159 H2O + 2159 ATP + YLL048C_subunit -> 2159 H+ + 2159 phosphate + 93 L-glutamate + 30 L-methionine + 105 L-alanine + 59 L-glutamine + 2159 ADP + 78 L-aspartate + 78 L-glycine + 76 L-arginine + 96 L-asparagine + 142 L-serine + 15 L-cysteine + 29 L-histidine + 152 L-isoleucine + 49 L-proline + 81 L-threonine + 27 L-tryptophan + 63 L-tyrosine + 185 L-leucine + 101 L-lysine + 98 L-phenylalanine + 105 L-valine  (cytoplasm)

7931. YLL048C M8 GLNG Golgi N linked glycosylation I sec Och1p complex
   2 GDP-alpha-D-mannose + YLL048C_M8 -> 2 GDP + YLL048C_M8_GNG_G1  (Golgi)

7932. YLL048C M8 GLNG Golgi N linked glycosylation II sec MPOLI complex
   18 GDP-alpha-D-mannose + YLL048C_M8_GNG_G1 -> 18 GDP + YLL048C_M8_GNG_G2  (Golgi)

7933. YLL048C M8 GLNG Golgi N linked glycosylation III sec MPoLII complex
   60 GDP-alpha-D-mannose + YLL048C_M8_GNG_G2 -> 60 GDP + YLL048C_M8_GNG_G3  (Golgi)

7934. YLL048C M8 GLNG Golgi N linked glycosylation II sec Mnn1p Mnn2p Mnn5p complex
   2 GDP-alpha-D-mannose + YLL048C_M8_GNG_G3 -> 2 GDP + YLL048C_M8_GNG_G4  (Golgi)

7935. YLL048C_M8_GNG_G4 Mature
   YLL048C_M8_GNG_G4 -> YLL048C_M8_GNG_G4_mature  (Golgi)

7936. YLL051C_degradation_misfolding_c
   YLL051C_misfolding -> YLL051C_subunit  (cytoplasm)

7937. r_YLL051C_subunit_degradation
   903 H2O + 903 ATP + YLL051C_subunit -> 903 H+ + 903 phosphate + 26 L-glutamate + 8 L-methionine + 36 L-alanine + 16 L-glutamine + 903 ADP + 25 L-aspartate + 31 L-glycine + 27 L-arginine + 45 L-asparagine + 61 L-serine + 13 L-cysteine + 28 L-histidine + 66 L-isoleucine + 28 L-proline + 32 L-threonine + 14 L-tryptophan + 31 L-tyrosine + 78 L-leucine + 37 L-lysine + 54 L-phenylalanine + 40 L-valine  (cytoplasm)

7938. YLL051C M8 GLNG Golgi N linked glycosylation I sec Och1p complex
   3 GDP-alpha-D-mannose + YLL051C_M8 -> 3 GDP + YLL051C_M8_GNG_G1  (Golgi)

7939. YLL051C M8 GLNG Golgi N linked glycosylation II sec MPOLI complex
   27 GDP-alpha-D-mannose + YLL051C_M8_GNG_G1 -> 27 GDP + YLL051C_M8_GNG_G2  (Golgi)

7940. YLL051C M8 GLNG Golgi N linked glycosylation III sec MPoLII complex
   90 GDP-alpha-D-mannose + YLL051C_M8_GNG_G2 -> 90 GDP + YLL051C_M8_GNG_G3  (Golgi)

7941. YLL051C M8 GLNG Golgi N linked glycosylation II sec Mnn1p Mnn2p Mnn5p complex
   3 GDP-alpha-D-mannose + YLL051C_M8_GNG_G3 -> 3 GDP + YLL051C_M8_GNG_G4  (Golgi)

7942. YLL051C_M8_GNG_G4 Mature
   YLL051C_M8_GNG_G4 -> YLL051C_M8_GNG_G4_mature  (Golgi)

7943. YLL052C ERAD misfold sec Kar2p complex
   4 H2O + 4 ATP + YLL052C -> 4 H+ + 4 phosphate + 4 ADP + YLL052C_misf  (endoplasmic reticulum)

7944. YLL052C_ERAD2B
   YLL052C_misf -> YLL052C_misf_G1  (endoplasmic reticulum)

7945. YLL052C_ER no real function3
   YLL052C_misf_G1 -> YLL052C_misf_G2  (endoplasmic reticulum)

7946. YLL052C_ER no real function4
   YLL052C_misf_G2 -> YLL052C_misf_G3  (endoplasmic reticulum)

7947. YLL052C_GPImisfoldII
   YLL052C_misf_G3 -> YLL052C_misf_G4  (endoplasmic reticulum)

7948. YLL052C sec Cue1p Ubc6p Ubc7p Hrd1p Hrd3p Der1p complex
   YLL052C_misf_G4 -> YLL052C_misf_G5  (endoplasmic reticulum)

7949. YLL052C_ERADM2_sec_Cue1p_Ubc6p_Ubc7p_Doa10p_complex
   YLL052C_misf_G4 -> YLL052C_misf_G5  (endoplasmic reticulum)

7950. YLL052C_cycle_accumulation
   YLL052C_misf -> YLL052C_misf2  (endoplasmic reticulum)

7951. YLL052C cycle accumulation sec acc kar2p complex
   40 H2O + 40 ATP + YLL052C_misf2 -> 40 H+ + 40 phosphate + 40 ADP + YLL052C_misfolding_acc  (endoplasmic reticulum)

7952. YLL052C ERAD sec Dsk2p Rad23p Uba1p complex
   YLL052C_misf_G6 -> YLL052C_misfolding  (cytoplasm)

7953. YLL052C_degradation_misfolding_c
   YLL052C_misfolding -> YLL052C_subunit  (cytoplasm)

7954. r_YLL052C_subunit_degradation
   193 H2O + 193 ATP + YLL052C_subunit -> 193 H+ + 193 phosphate + 8 L-glutamate + 6 L-methionine + 7 L-alanine + 4 L-glutamine + 193 ADP + 9 L-aspartate + 10 L-glycine + 5 L-arginine + 8 L-asparagine + 14 L-serine + 8 L-cysteine + 7 L-histidine + 8 L-isoleucine + 7 L-proline + 7 L-threonine + 7 L-tryptophan + 2 L-tyrosine + 9 L-leucine + 2 L-lysine + 13 L-phenylalanine + 9 L-valine  (cytoplasm)

7955. YLL052C_COPII_TransM_ERGL1B_sec_Sec12p_Sar1p_Sec23p_Sec24p_Bet1p_Bos1p_complex Pre budding complex forming for soluble proteins
   H2O + GTP + YLL052C -> H+ + phosphate + GDP + YLL052C_COP_coated  (endoplasmic reticulum)

7956. YLL052C Mature
   YLL052C -> YLL052C_mature  (Golgi)

7957. YLL053C ERAD misfold sec Kar2p complex
   4 H2O + 4 ATP + YLL053C -> 4 H+ + 4 phosphate + 4 ADP + YLL053C_misf  (endoplasmic reticulum)

7958. YLL053C_ERAD2B
   YLL053C_misf -> YLL053C_misf_G1  (endoplasmic reticulum)

7959. YLL053C_ER no real function3
   YLL053C_misf_G1 -> YLL053C_misf_G2  (endoplasmic reticulum)

7960. YLL053C_ER no real function4
   YLL053C_misf_G2 -> YLL053C_misf_G3  (endoplasmic reticulum)

7961. YLL053C_GPImisfoldII
   YLL053C_misf_G3 -> YLL053C_misf_G4  (endoplasmic reticulum)

7962. YLL053C_Survaliancecplx formation of misfoled protein_Yos9p_Hrd3p_Hrd1p_Usa1p_Der1p
   YLL053C_misf_G4 -> YLL053C_misf_G5  (endoplasmic reticulum)

7963. YLL053C_cycle_accumulation
   YLL053C_misf -> YLL053C_misf2  (endoplasmic reticulum)

7964. YLL053C cycle accumulation sec acc kar2p complex
   40 H2O + 40 ATP + YLL053C_misf2 -> 40 H+ + 40 phosphate + 40 ADP + YLL053C_misfolding_acc  (endoplasmic reticulum)

7965. YLL053C ERAD sec Dsk2p Rad23p Uba1p complex
   YLL053C_misf_G6 -> YLL053C_misfolding  (cytoplasm)

7966. YLL053C_degradation_misfolding_c
   YLL053C_misfolding -> YLL053C_subunit  (cytoplasm)

7967. r_YLL053C_subunit_degradation
   170 H2O + 170 ATP + YLL053C_subunit -> 170 H+ + 170 phosphate + 5 L-glutamate + 6 L-methionine + 17 L-alanine + 3 L-glutamine + 170 ADP + 2 L-aspartate + 12 L-glycine + 5 L-arginine + 4 L-asparagine + 6 L-serine + 2 L-cysteine + 3 L-histidine + 5 L-isoleucine + 4 L-proline + 10 L-threonine + 4 L-tryptophan + 6 L-tyrosine + 18 L-leucine + 5 L-lysine + 7 L-phenylalanine + 8 L-valine  (cytoplasm)

7968. YLL053C_COPII_TransM_ERGL1B_sec_Sec12p_Sar1p_Sec23p_Sec24p_Bet1p_Bos1p_complex Pre budding complex forming for soluble proteins
   H2O + GTP + YLL053C -> H+ + phosphate + GDP + YLL053C_COP_coated  (endoplasmic reticulum)

7969. YLL053C Mature
   YLL053C -> YLL053C_mature  (Golgi)

7970. YLL060C folding into m
   YLL060C_peptide -> YLL060C_folding  (mitochondrion)

7971. YLL060C Misfolding
   YLL060C_folding -> YLL060C_misfolding  (mitochondrion)

7972. YLL060C Misfolding
   YLL060C_misfolding -> YLL060C_subunit  (mitochondrion)

7973. YLL061W ERAD misfold sec Kar2p complex
   15 H2O + 15 ATP + YLL061W -> 15 H+ + 15 phosphate + 15 ADP + YLL061W_misf  (endoplasmic reticulum)

7974. YLL061W_ERAD2B
   YLL061W_misf -> YLL061W_misf_G1  (endoplasmic reticulum)

7975. YLL061W_ER no real function3
   YLL061W_misf_G1 -> YLL061W_misf_G2  (endoplasmic reticulum)

7976. YLL061W_ER no real function4
   YLL061W_misf_G2 -> YLL061W_misf_G3  (endoplasmic reticulum)

7977. YLL061W_GPImisfoldII
   YLL061W_misf_G3 -> YLL061W_misf_G4  (endoplasmic reticulum)

7978. YLL061W_Survaliancecplx formation of misfoled protein_Yos9p_Hrd3p_Hrd1p_Usa1p_Der1p
   YLL061W_misf_G4 -> YLL061W_misf_G5  (endoplasmic reticulum)

7979. YLL061W_cycle_accumulation
   YLL061W_misf -> YLL061W_misf2  (endoplasmic reticulum)

7980. YLL061W cycle accumulation sec acc kar2p complex
   150 H2O + 150 ATP + YLL061W_misf2 -> 150 H+ + 150 phosphate + 150 ADP + YLL061W_misfolding_acc  (endoplasmic reticulum)

7981. YLL061W ERAD sec Dsk2p Rad23p Uba1p complex
   YLL061W_misf_G6 -> YLL061W_misfolding  (cytoplasm)

7982. YLL061W_degradation_misfolding_c
   YLL061W_misfolding -> YLL061W_subunit  (cytoplasm)

7983. r_YLL061W_subunit_degradation
   757 H2O + 757 ATP + YLL061W_subunit -> 757 H+ + 757 phosphate + 22 L-glutamate + 17 L-methionine + 44 L-alanine + 12 L-glutamine + 757 ADP + 19 L-aspartate + 48 L-glycine + 25 L-arginine + 19 L-asparagine + 63 L-serine + 17 L-cysteine + 8 L-histidine + 54 L-isoleucine + 21 L-proline + 25 L-threonine + 10 L-tryptophan + 26 L-tyrosine + 54 L-leucine + 20 L-lysine + 39 L-phenylalanine + 41 L-valine  (cytoplasm)

7984. YLL061W_COPII_TransM_ERGL1B_sec_Sec12p_Sar1p_Sec23p_Sec24p_Bet1p_Bos1p_complex Pre budding complex forming for soluble proteins
   H2O + GTP + YLL061W -> H+ + phosphate + GDP + YLL061W_COP_coated  (endoplasmic reticulum)

7985. YLL061W Mature
   YLL061W -> YLL061W_mature  (Golgi)

7986. YLR020C ERAD misfold sec Kar2p complex
   13 H2O + 13 ATP + YLR020C -> 13 H+ + 13 phosphate + 13 ADP + YLR020C_misf  (endoplasmic reticulum)

7987. YLR020C_ERAD2B
   YLR020C_misf -> YLR020C_misf_G1  (endoplasmic reticulum)

7988. YLR020C_ER no real function3
   YLR020C_misf_G1 -> YLR020C_misf_G2  (endoplasmic reticulum)

7989. YLR020C_ER no real function4
   YLR020C_misf_G2 -> YLR020C_misf_G3  (endoplasmic reticulum)

7990. YLR020C_GPImisfoldII
   YLR020C_misf_G3 -> YLR020C_misf_G4  (endoplasmic reticulum)

7991. YLR020C_Survaliancecplx formation of misfoled protein_Yos9p_Hrd3p_Hrd1p_Usa1p_Der1p
   YLR020C_misf_G4 -> YLR020C_misf_G5  (endoplasmic reticulum)

7992. YLR020C_cycle_accumulation
   YLR020C_misf -> YLR020C_misf2  (endoplasmic reticulum)

7993. YLR020C cycle accumulation sec acc kar2p complex
   130 H2O + 130 ATP + YLR020C_misf2 -> 130 H+ + 130 phosphate + 130 ADP + YLR020C_misfolding_acc  (endoplasmic reticulum)

7994. YLR020C ERAD sec Dsk2p Rad23p Uba1p complex
   YLR020C_misf_G6 -> YLR020C_misfolding  (cytoplasm)

7995. YLR020C_degradation_misfolding_c
   YLR020C_misfolding -> YLR020C_subunit  (cytoplasm)

7996. r_YLR020C_subunit_degradation
   672 H2O + 672 ATP + YLR020C_subunit -> 672 H+ + 672 phosphate + 25 L-glutamate + 17 L-methionine + 27 L-alanine + 14 L-glutamine + 672 ADP + 39 L-aspartate + 26 L-glycine + 25 L-arginine + 38 L-asparagine + 34 L-serine + 2 L-cysteine + 15 L-histidine + 29 L-isoleucine + 24 L-proline + 18 L-threonine + 14 L-tryptophan + 20 L-tyrosine + 55 L-leucine + 42 L-lysine + 28 L-phenylalanine + 26 L-valine  (cytoplasm)

7997. YLR020C_COPII_TransM_ERGL1B_sec_Sec12p_Sar1p_Sec23p_Sec24p_Bet1p_Bos1p_complex Pre budding complex forming for soluble proteins
   H2O + GTP + YLR020C -> H+ + phosphate + GDP + YLR020C_COP_coated  (endoplasmic reticulum)

7998. YLR020C Mature
   YLR020C -> YLR020C_mature  (Golgi)

7999. YLR038C_DSB_PDI_BIP_NEFS_complex Formation of folding complex with Kar2ATP and disulfide bond formation
   2.1 H2O + 2.1 ATP + YLR038C -> 2.1 H+ + 2.1 phosphate + 2.1 ADP + YLR038C_Kar2ATPcplx  (endoplasmic reticulum)

8000. YLR038C DSB ERAD sec Dsk2p Rad23p Uba1p complex
   YLR038C_DSB_misf_G6 -> YLR038C_misfolding  (cytoplasm)

8001. YLR038C_degradation_misfolding_c
   YLR038C_misfolding -> YLR038C_subunit  (cytoplasm)

8002. r_YLR038C_subunit_degradation
   107 H2O + 107 ATP + YLR038C_subunit -> 107 H+ + 107 phosphate + 4 L-glutamate + 3 L-methionine + 5 L-alanine + 6 L-glutamine + 107 ADP + 9 L-aspartate + 4 L-glycine + 2 L-arginine + 5 L-asparagine + 3 L-serine + 4 L-cysteine + 3 L-histidine + 3 L-isoleucine + 4 L-proline + 3 L-threonine + 4 L-tryptophan + 3 L-tyrosine + 3 L-leucine + 7 L-lysine + 5 L-phenylalanine + 4 L-valine  (cytoplasm)

8003. YLR038C_DSB Mature
   YLR038C_DSB -> YLR038C_DSB_mature  (Golgi)

8004. YLR043C_DSB_PDI_BIP_NEFS_complex Formation of folding complex with Kar2ATP and disulfide bond formation
   2.6 H2O + 2.6 ATP + YLR043C -> 2.6 H+ + 2.6 phosphate + 2.6 ADP + YLR043C_Kar2ATPcplx  (endoplasmic reticulum)

8005. YLR043C DSB ERAD sec Dsk2p Rad23p Uba1p complex
   YLR043C_DSB_misf_G6 -> YLR043C_misfolding  (cytoplasm)

8006. YLR043C_degradation_misfolding_c
   YLR043C_misfolding -> YLR043C_subunit  (cytoplasm)

8007. r_YLR043C_subunit_degradation
   133 H2O + 133 ATP + YLR043C_subunit -> 133 H+ + 133 phosphate + 6 L-glutamate + 5 L-methionine + 16 L-alanine + 6 L-glutamine + 133 ADP + 7 L-aspartate + 4 L-glycine + 4 L-asparagine + 4 L-serine + 2 L-cysteine + 5 L-isoleucine + 5 L-proline + 4 L-threonine + L-tryptophan + 3 L-tyrosine + 6 L-leucine + 10 L-lysine + 6 L-phenylalanine + 10 L-valine  (cytoplasm)

8008. YLR043C_DSB Mature
   YLR043C_DSB -> YLR043C_DSB_mature  (Golgi)

8009. YLR047C_degradation_misfolding_c
   YLR047C_misfolding -> YLR047C_subunit  (cytoplasm)

8010. r_YLR047C_subunit_degradation
   891 H2O + 891 ATP + YLR047C_subunit -> 891 H+ + 891 phosphate + 26 L-glutamate + 11 L-methionine + 28 L-alanine + 16 L-glutamine + 891 ADP + 30 L-aspartate + 33 L-glycine + 41 L-arginine + 36 L-asparagine + 55 L-serine + 12 L-cysteine + 29 L-histidine + 59 L-isoleucine + 39 L-proline + 39 L-threonine + 11 L-tryptophan + 29 L-tyrosine + 80 L-leucine + 33 L-lysine + 41 L-phenylalanine + 39 L-valine  (cytoplasm)

8011. YLR047C M8 GLNG Golgi N linked glycosylation I sec Och1p complex
   3 GDP-alpha-D-mannose + YLR047C_M8 -> 3 GDP + YLR047C_M8_GNG_G1  (Golgi)

8012. YLR047C M8 GLNG Golgi N linked glycosylation II sec MPOLI complex
   27 GDP-alpha-D-mannose + YLR047C_M8_GNG_G1 -> 27 GDP + YLR047C_M8_GNG_G2  (Golgi)

8013. YLR047C M8 GLNG Golgi N linked glycosylation III sec MPoLII complex
   90 GDP-alpha-D-mannose + YLR047C_M8_GNG_G2 -> 90 GDP + YLR047C_M8_GNG_G3  (Golgi)

8014. YLR047C M8 GLNG Golgi N linked glycosylation II sec Mnn1p Mnn2p Mnn5p complex
   3 GDP-alpha-D-mannose + YLR047C_M8_GNG_G3 -> 3 GDP + YLR047C_M8_GNG_G4  (Golgi)

8015. YLR047C_M8_GNG_G4 Mature
   YLR047C_M8_GNG_G4 -> YLR047C_M8_GNG_G4_mature  (Golgi)

8016. YLR056W ERAD misfold sec Kar2p complex
   9 H2O + 9 ATP + YLR056W -> 9 H+ + 9 phosphate + 9 ADP + YLR056W_misf  (endoplasmic reticulum)

8017. YLR056W_ERAD2B
   YLR056W_misf -> YLR056W_misf_G1  (endoplasmic reticulum)

8018. YLR056W_ER no real function3
   YLR056W_misf_G1 -> YLR056W_misf_G2  (endoplasmic reticulum)

8019. YLR056W_ER no real function4
   YLR056W_misf_G2 -> YLR056W_misf_G3  (endoplasmic reticulum)

8020. YLR056W_GPImisfoldII
   YLR056W_misf_G3 -> YLR056W_misf_G4  (endoplasmic reticulum)

8021. YLR056W sec Cue1p Ubc6p Ubc7p Hrd1p Hrd3p Der1p complex
   YLR056W_misf_G4 -> YLR056W_misf_G5  (endoplasmic reticulum)

8022. YLR056W_ERADM2_sec_Cue1p_Ubc6p_Ubc7p_Doa10p_complex
   YLR056W_misf_G4 -> YLR056W_misf_G5  (endoplasmic reticulum)

8023. YLR056W_cycle_accumulation
   YLR056W_misf -> YLR056W_misf2  (endoplasmic reticulum)

8024. YLR056W cycle accumulation sec acc kar2p complex
   90 H2O + 90 ATP + YLR056W_misf2 -> 90 H+ + 90 phosphate + 90 ADP + YLR056W_misfolding_acc  (endoplasmic reticulum)

8025. YLR056W ERAD sec Dsk2p Rad23p Uba1p complex
   YLR056W_misf_G6 -> YLR056W_misfolding  (cytoplasm)

8026. YLR056W_degradation_misfolding_c
   YLR056W_misfolding -> YLR056W_subunit  (cytoplasm)

8027. r_YLR056W_subunit_degradation
   474 H2O + 474 ATP + YLR056W_subunit -> 474 H+ + 474 phosphate + 14 L-glutamate + 10 L-methionine + 18 L-alanine + 8 L-glutamine + 474 ADP + 20 L-aspartate + 14 L-glycine + 14 L-arginine + 20 L-asparagine + 25 L-serine + 4 L-cysteine + 18 L-histidine + 19 L-isoleucine + 17 L-proline + 18 L-threonine + 10 L-tryptophan + 20 L-tyrosine + 44 L-leucine + 20 L-lysine + 26 L-phenylalanine + 27 L-valine  (cytoplasm)

8028. YLR056W_COPII_TransM_ERGL1B_sec_Sec12p_Sar1p_Sec23p_Sec24p_Bet1p_Bos1p_complex Pre budding complex forming for soluble proteins
   H2O + GTP + YLR056W -> H+ + phosphate + GDP + YLR056W_COP_coated  (endoplasmic reticulum)

8029. YLR056W Mature
   YLR056W -> YLR056W_mature  (Golgi)

8030. YLR057W_DSB_PDI_BIP_NEFS_complex Formation of folding complex with Kar2ATP and disulfide bond formation
   21.25 H2O + 21.25 ATP + YLR057W -> 21.25 H+ + 21.25 phosphate + 21.25 ADP + YLR057W_Kar2ATPcplx  (endoplasmic reticulum)

8031. YLR057W_degradation_misfolding_c
   YLR057W_misfolding -> YLR057W_subunit  (cytoplasm)

8032. r_YLR057W_subunit_degradation
   1076 H2O + 1076 ATP + YLR057W_subunit -> 1076 H+ + 1076 phosphate + 53 L-glutamate + 23 L-methionine + 23 L-alanine + 34 L-glutamine + 1076 ADP + 61 L-aspartate + 44 L-glycine + 32 L-arginine + 54 L-asparagine + 78 L-serine + 7 L-cysteine + 11 L-histidine + 63 L-isoleucine + 35 L-proline + 50 L-threonine + 9 L-tryptophan + 27 L-tyrosine + 86 L-leucine + 63 L-lysine + 42 L-phenylalanine + 34 L-valine  (cytoplasm)

8033. YLR057W DSB M8 GLNG Golgi N linked glycosylation I sec Och1p complex
   GDP-alpha-D-mannose + YLR057W_DSB_M8 -> GDP + YLR057W_DSB_M8_GNG_G1  (Golgi)

8034. YLR057W DSB M8 GLNG Golgi N linked glycosylation II sec MPOLI complex
   9 GDP-alpha-D-mannose + YLR057W_DSB_M8_GNG_G1 -> 9 GDP + YLR057W_DSB_M8_GNG_G2  (Golgi)

8035. YLR057W DSB M8 GLNG Golgi N linked glycosylation III sec MPoLII complex
   30 GDP-alpha-D-mannose + YLR057W_DSB_M8_GNG_G2 -> 30 GDP + YLR057W_DSB_M8_GNG_G3  (Golgi)

8036. YLR057W DSB M8 GLNG Golgi N linked glycosylation II sec Mnn1p Mnn2p Mnn5p complex
   GDP-alpha-D-mannose + YLR057W_DSB_M8_GNG_G3 -> GDP + YLR057W_DSB_M8_GNG_G4  (Golgi)

8037. YLR057W_DSB_M8_GNG_G4 Mature
   YLR057W_DSB_M8_GNG_G4 -> YLR057W_DSB_M8_GNG_G4_mature  (Golgi)

8038. YLR081W ERAD misfold sec Kar2p complex
   14 H2O + 14 ATP + YLR081W -> 14 H+ + 14 phosphate + 14 ADP + YLR081W_misf  (endoplasmic reticulum)

8039. YLR081W_ERAD2B
   YLR081W_misf -> YLR081W_misf_G1  (endoplasmic reticulum)

8040. YLR081W_ER no real function3
   YLR081W_misf_G1 -> YLR081W_misf_G2  (endoplasmic reticulum)

8041. YLR081W_ER no real function4
   YLR081W_misf_G2 -> YLR081W_misf_G3  (endoplasmic reticulum)

8042. YLR081W_GPImisfoldII
   YLR081W_misf_G3 -> YLR081W_misf_G4  (endoplasmic reticulum)

8043. YLR081W_Survaliancecplx formation of misfoled protein_Yos9p_Hrd3p_Hrd1p_Usa1p_Der1p
   YLR081W_misf_G4 -> YLR081W_misf_G5  (endoplasmic reticulum)

8044. YLR081W_cycle_accumulation
   YLR081W_misf -> YLR081W_misf2  (endoplasmic reticulum)

8045. YLR081W cycle accumulation sec acc kar2p complex
   140 H2O + 140 ATP + YLR081W_misf2 -> 140 H+ + 140 phosphate + 140 ADP + YLR081W_misfolding_acc  (endoplasmic reticulum)

8046. YLR081W ERAD sec Dsk2p Rad23p Uba1p complex
   YLR081W_misf_G6 -> YLR081W_misfolding  (cytoplasm)

8047. YLR081W_degradation_misfolding_c
   YLR081W_misfolding -> YLR081W_subunit  (cytoplasm)

8048. r_YLR081W_subunit_degradation
   746 H2O + 746 ATP + YLR081W_subunit -> 746 H+ + 746 phosphate + 29 L-glutamate + 21 L-methionine + 38 L-alanine + 19 L-glutamine + 746 ADP + 16 L-aspartate + 52 L-glycine + 15 L-arginine + 20 L-asparagine + 51 L-serine + 15 L-cysteine + 7 L-histidine + 40 L-isoleucine + 21 L-proline + 27 L-threonine + 14 L-tryptophan + 25 L-tyrosine + 49 L-leucine + 30 L-lysine + 38 L-phenylalanine + 48 L-valine  (cytoplasm)

8049. YLR081W_COPII_TransM_ERGL1B_sec_Sec12p_Sar1p_Sec23p_Sec24p_Bet1p_Bos1p_complex Pre budding complex forming for soluble proteins
   H2O + GTP + YLR081W -> H+ + phosphate + GDP + YLR081W_COP_coated  (endoplasmic reticulum)

8050. YLR081W Mature
   YLR081W -> YLR081W_mature  (Golgi)

8051. YLR089C folding into m
   YLR089C_peptide -> YLR089C_folding  (mitochondrion)

8052. YLR089C Misfolding
   YLR089C_folding -> YLR089C_misfolding  (mitochondrion)

8053. YLR089C Misfolding
   YLR089C_misfolding -> YLR089C_subunit  (mitochondrion)

8054. YLR092W ERAD misfold sec Kar2p complex
   22 H2O + 22 ATP + YLR092W -> 22 H+ + 22 phosphate + 22 ADP + YLR092W_misf  (endoplasmic reticulum)

8055. YLR092W_ERAD2B
   YLR092W_misf -> YLR092W_misf_G1  (endoplasmic reticulum)

8056. YLR092W_ER no real function3
   YLR092W_misf_G1 -> YLR092W_misf_G2  (endoplasmic reticulum)

8057. YLR092W_ER no real function4
   YLR092W_misf_G2 -> YLR092W_misf_G3  (endoplasmic reticulum)

8058. YLR092W_GPImisfoldII
   YLR092W_misf_G3 -> YLR092W_misf_G4  (endoplasmic reticulum)

8059. YLR092W_Survaliancecplx formation of misfoled protein_Yos9p_Hrd3p_Hrd1p_Usa1p_Der1p
   YLR092W_misf_G4 -> YLR092W_misf_G5  (endoplasmic reticulum)

8060. YLR092W_cycle_accumulation
   YLR092W_misf -> YLR092W_misf2  (endoplasmic reticulum)

8061. YLR092W cycle accumulation sec acc kar2p complex
   220 H2O + 220 ATP + YLR092W_misf2 -> 220 H+ + 220 phosphate + 220 ADP + YLR092W_misfolding_acc  (endoplasmic reticulum)

8062. YLR092W ERAD sec Dsk2p Rad23p Uba1p complex
   YLR092W_misf_G6 -> YLR092W_misfolding  (cytoplasm)

8063. YLR092W_degradation_misfolding_c
   YLR092W_misfolding -> YLR092W_subunit  (cytoplasm)

8064. r_YLR092W_subunit_degradation
   1160 H2O + 1160 ATP + YLR092W_subunit -> 1160 H+ + 1160 phosphate + 42 L-glutamate + 11 L-methionine + 61 L-alanine + 21 L-glutamine + 1160 ADP + 49 L-aspartate + 53 L-glycine + 32 L-arginine + 46 L-asparagine + 81 L-serine + 14 L-cysteine + 17 L-histidine + 63 L-isoleucine + 48 L-proline + 51 L-threonine + 17 L-tryptophan + 42 L-tyrosine + 79 L-leucine + 52 L-lysine + 45 L-phenylalanine + 70 L-valine  (cytoplasm)

8065. YLR092W_COPII_TransM_ERGL1B_sec_Sec12p_Sar1p_Sec23p_Sec24p_Bet1p_Bos1p_complex Pre budding complex forming for soluble proteins
   H2O + GTP + YLR092W -> H+ + phosphate + GDP + YLR092W_COP_coated  (endoplasmic reticulum)

8066. YLR092W Mature
   YLR092W -> YLR092W_mature  (Golgi)

8067. YLR100W ERAD misfold sec Kar2p complex
   9 H2O + 9 ATP + YLR100W -> 9 H+ + 9 phosphate + 9 ADP + YLR100W_misf  (endoplasmic reticulum)

8068. YLR100W_ERAD2B
   YLR100W_misf -> YLR100W_misf_G1  (endoplasmic reticulum)

8069. YLR100W_ER no real function3
   YLR100W_misf_G1 -> YLR100W_misf_G2  (endoplasmic reticulum)

8070. YLR100W_ER no real function4
   YLR100W_misf_G2 -> YLR100W_misf_G3  (endoplasmic reticulum)

8071. YLR100W_GPImisfoldII
   YLR100W_misf_G3 -> YLR100W_misf_G4  (endoplasmic reticulum)

8072. YLR100W_Survaliancecplx formation of misfoled protein_Yos9p_Hrd3p_Hrd1p_Usa1p_Der1p
   YLR100W_misf_G4 -> YLR100W_misf_G5  (endoplasmic reticulum)

8073. YLR100W_cycle_accumulation
   YLR100W_misf -> YLR100W_misf2  (endoplasmic reticulum)

8074. YLR100W cycle accumulation sec acc kar2p complex
   90 H2O + 90 ATP + YLR100W_misf2 -> 90 H+ + 90 phosphate + 90 ADP + YLR100W_misfolding_acc  (endoplasmic reticulum)

8075. YLR100W ERAD sec Dsk2p Rad23p Uba1p complex
   YLR100W_misf_G6 -> YLR100W_misfolding  (cytoplasm)

8076. YLR100W_degradation_misfolding_c
   YLR100W_misfolding -> YLR100W_subunit  (cytoplasm)

8077. r_YLR100W_subunit_degradation
   451 H2O + 451 ATP + YLR100W_subunit -> 451 H+ + 451 phosphate + 15 L-glutamate + 8 L-methionine + 18 L-alanine + 12 L-glutamine + 451 ADP + 22 L-aspartate + 19 L-glycine + 13 L-arginine + 23 L-asparagine + 19 L-serine + L-cysteine + 3 L-histidine + 28 L-isoleucine + 13 L-proline + 22 L-threonine + 4 L-tryptophan + 22 L-tyrosine + 34 L-leucine + 26 L-lysine + 18 L-phenylalanine + 28 L-valine  (cytoplasm)

8078. YLR100W_s_COPII_normal_ERGL1A_sec_Sec12p_Sar1p_Sec23p_Sec24p_Erv29p_Bet1p_Bos1p_complex Pre budding complex forming for soluble proteins
   H2O + GTP + YLR100W -> H+ + phosphate + GDP + YLR100W_COP_coated  (endoplasmic reticulum)

8079. YLR100W Mature
   YLR100W -> YLR100W_mature  (Golgi)

8080. YLR109W_DSB_PDI_BIP_NEFS_complex Formation of folding complex with Kar2ATP and disulfide bond formation
   4.425 H2O + 4.425 ATP + YLR109W -> 4.425 H+ + 4.425 phosphate + 4.425 ADP + YLR109W_Kar2ATPcplx  (endoplasmic reticulum)

8081. YLR109W DSB ERAD sec Dsk2p Rad23p Uba1p complex
   YLR109W_DSB_misf_G6 -> YLR109W_misfolding  (cytoplasm)

8082. YLR109W_degradation_misfolding_c
   YLR109W_misfolding -> YLR109W_subunit  (cytoplasm)

8083. r_YLR109W_subunit_degradation
   228 H2O + 228 ATP + YLR109W_subunit -> 228 H+ + 228 phosphate + 10 L-glutamate + 4 L-methionine + 16 L-alanine + 5 L-glutamine + 228 ADP + 11 L-aspartate + 11 L-glycine + L-arginine + 7 L-asparagine + 16 L-serine + 3 L-cysteine + 3 L-histidine + 11 L-isoleucine + 8 L-proline + 12 L-threonine + 4 L-tryptophan + 6 L-tyrosine + 8 L-leucine + 14 L-lysine + 7 L-phenylalanine + 20 L-valine  (cytoplasm)

8084. YLR109W_DSB Mature
   YLR109W_DSB -> YLR109W_DSB_mature  (Golgi)